One subsystem of KBase model GCF_000212415.1, a genome-scale metabolic model of Treponema brennaborense DSM 12168: 3 reactions and 6 genes.
The model file names no subsystems; reactions are grouped by the subsystem or pathway that their identifiers have in BiGG, VMH, KEGG or MetaCyc, so a group may be only a fragment of its pathway.

reaction | equation | compartment | EC | gene rule | PMID
ATP:D-fructose-6-phosphate 1-phosphotransferase | ATP + D-fructose-6-phosphate <=> ADP + H+ + D-fructose-1,6-bisphosphate | cytosol | 2.7.1.11 | TREBR_RS12325 and TREBR_RS12965 | -
D-fructose-1,6-bisphosphate D-glyceraldehyde-3-phosphate-lyase (glycerone-phosphate-forming) | D-fructose-1,6-bisphosphate <=> Glycerone-phosphate + Glyceraldehyde3-phosphate | cytosol | 4.1.2.13 | TREBR_RS04815 | -
Coenzyme B:coenzyme M:methanophenazine oxidoreductase | H+ + CoM-S-S-CoB + Dihydromethanophenazine => CoM + HTP + Methanophenazine | cytosol | 1.8.98.1 | TREBR_RS10500 or TREBR_RS10495 or TREBR_RS10490 | -

Subsystem: Methane metabolism